1768.39 (emmamglass/ProbioticsAndWomensHealth): Exchange and demand reactions
Organism: Mycobacterium kansasii
45 reactions.

Boundary reactions, extracellular, both ways: Fe2+; Cl-; Ca2+; Nicotinamide; BIOT; Citrate; Riboflavin; Mg; Isocitrate; Adenosine; L-Histidine; Citrulline; L-Phenylalanine; Co2+; K+; Choline; Pyridoxol; Mn2+; L-Tryptophan; L-Leucine; Phosphate; Na+; L-Methionine; Cytosine; L-Cysteine; Thiamin; Folate; H+; H2O; L-Alanine; L-Arginine; L-Asparagine; L-Aspartate; L-Glutamine; L-Glutamate; Glycine; L-Isoleucine; L-Lysine; L-Proline; L-Serine; L-Threonine; L-Tyrosine; L-Valine; D-Glucose.
Boundary reactions, cytosol, leaves the system: Biomass.